A KEGG organism pathway
Organism: Stenotrophomonas sp. 169 (Prokaryotes > Bacteria > other Gammaproteobacteria > Stenotrophomonas)
Genes are placed on KEGG's reference pathway by orthology. The organism may not use every step.
Only part of this genome's gene assignments is listed here.

Reactions
Benzamide => Benzoate. Benzamide + H2O <=> Benzoate + Ammonia (R05590, EC 3.5.1.4). Catalysed by amidase: ICJ04_04415, ICJ04_14700.

Name of this pathway: Aminobenzoate degradation - Stenotrophomonas sp. 169
KEGG pathway steq00627
Class: Metabolism > Xenobiotics biodegradation and metabolism
